A KEGG organism pathway
Organism: Denitrovibrio acetiphilus (Prokaryotes > Bacteria > Deferribacterota > Denitrovibrio)
The steps and any description are KEGG's general ones. This genome's genes are matched to them by orthology.

## Reaction sequence 1
(1) Pyruvate => (S)-2-Acetolactate. (S)-2-Acetolactate + CO2 <=> 2 Pyruvate (R00226, EC 2.2.1.6). Catalysed by acetolactate synthase I/II/III large subunit: Dacet_0415; acetolactate synthase I/III small subunit: Dacet_0416.
(2) (S)-2-Acetolactate <=> 3-Hydroxy-3-methyl-2-oxobutanoic acid (R05071, EC 1.1.1.86). Catalysed by ketol-acid reductoisomerase: Dacet_0417.
(3) 3-Hydroxy-3-methyl-2-oxobutanoic acid => (R)-2,3-Dihydroxy-3-methylbutanoate. (R)-2,3-Dihydroxy-3-methylbutanoate + NADP+ <=> 3-Hydroxy-3-methyl-2-oxobutanoic acid + NADPH + H+ (R04440, EC 1.1.1.86). Catalysed by ketol-acid reductoisomerase: Dacet_0417.
* Alternative to steps 2-3: (S)-2-Acetolactate => (R)-2,3-Dihydroxy-3-methylbutanoate. (R)-2,3-Dihydroxy-3-methylbutanoate + NADP+ <=> (S)-2-Acetolactate + NADPH + H+ (R04439, EC 1.1.1.86). Catalysed by ketol-acid reductoisomerase: Dacet_0417.
(4) (R)-2,3-Dihydroxy-3-methylbutanoate => 3-Methyl-2-oxobutanoic acid. (R)-2,3-Dihydroxy-3-methylbutanoate <=> 3-Methyl-2-oxobutanoic acid + H2O (R04441, EC 4.2.1.9). Catalysed by dihydroxy-acid dehydratase: Dacet_0414.
(5) 3-Methyl-2-oxobutanoic acid <=> L-Valine. L-Valine + 2-Oxoglutarate <=> 3-Methyl-2-oxobutanoic acid + L-Glutamate (R01214, EC 2.6.1.42). Catalysed by branched-chain amino acid aminotransferase: Dacet_1939.
(6) New starting compound: 2-Oxobutanoate => (S)-2-Aceto-2-hydroxybutanoate. Pyruvate + 2-Oxobutanoate <=> (S)-2-Aceto-2-hydroxybutanoate + CO2 (R08648, EC 2.2.1.6). Catalysed by acetolactate synthase I/II/III large subunit: Dacet_0415; acetolactate synthase I/III small subunit: Dacet_0416.
(7) (S)-2-Aceto-2-hydroxybutanoate <=> (R)-3-Hydroxy-3-methyl-2-oxopentanoate (R05069, EC 1.1.1.86). Catalysed by ketol-acid reductoisomerase: Dacet_0417.
(8) (R)-3-Hydroxy-3-methyl-2-oxopentanoate => (R)-2,3-Dihydroxy-3-methylpentanoate. (R)-2,3-Dihydroxy-3-methylpentanoate + NADP+ <=> (R)-3-Hydroxy-3-methyl-2-oxopentanoate + NADPH + H+ (R05068, EC 1.1.1.86). Catalysed by ketol-acid reductoisomerase: Dacet_0417.
(9) (R)-2,3-Dihydroxy-3-methylpentanoate => (S)-3-Methyl-2-oxopentanoic acid. (R)-2,3-Dihydroxy-3-methylpentanoate <=> (S)-3-Methyl-2-oxopentanoic acid + H2O (R05070, EC 4.2.1.9). Catalysed by dihydroxy-acid dehydratase: Dacet_0414.
(10) (S)-3-Methyl-2-oxopentanoic acid <=> L-Isoleucine. L-Isoleucine + 2-Oxoglutarate <=> (S)-3-Methyl-2-oxopentanoic acid + L-Glutamate (R02199, EC 2.6.1.42). Catalysed by branched-chain amino acid aminotransferase: Dacet_1939.

## Reaction sequence 2
(1) L-Aspartate => 4-Phospho-L-aspartate. ATP + L-Aspartate <=> ADP + 4-Phospho-L-aspartate (R00480, EC 2.7.2.4). Catalysed by aspartate kinase: Dacet_1417.
(2) 4-Phospho-L-aspartate => L-Aspartate 4-semialdehyde. L-Aspartate 4-semialdehyde + Orthophosphate + NADP+ <=> 4-Phospho-L-aspartate + NADPH + H+ (R02291, EC 1.2.1.11). Catalysed by aspartate-semialdehyde dehydrogenase: Dacet_1719.
(3) L-Aspartate 4-semialdehyde => (2S,4S)-4-Hydroxy-2,3,4,5-tetrahydrodipicolinate. L-Aspartate 4-semialdehyde + Pyruvate <=> (2S,4S)-4-Hydroxy-2,3,4,5-tetrahydrodipicolinate + H2O (R10147, EC 4.3.3.7). Catalysed by 4-hydroxy-tetrahydrodipicolinate synthase: Dacet_2491.
(4) (2S,4S)-4-Hydroxy-2,3,4,5-tetrahydrodipicolinate => 2,3,4,5-Tetrahydrodipicolinate. 2,3,4,5-Tetrahydrodipicolinate + NAD+ + H2O <=> (2S,4S)-4-Hydroxy-2,3,4,5-tetrahydrodipicolinate + NADH + H+ (R04198, EC 1.17.1.8). Catalysed by 4-hydroxy-tetrahydrodipicolinate reductase: Dacet_2492. Alternatively: 2,3,4,5-Tetrahydrodipicolinate + NADP+ + H2O <=> (2S,4S)-4-Hydroxy-2,3,4,5-tetrahydrodipicolinate + NADPH + H+ (R04199, EC 1.17.1.8). Catalysed by 4-hydroxy-tetrahydrodipicolinate reductase: Dacet_2492.
(5) 2,3,4,5-Tetrahydrodipicolinate => LL-2,6-Diaminoheptanedioate. LL-2,6-Diaminoheptanedioate + 2-Oxoglutarate <=> 2,3,4,5-Tetrahydrodipicolinate + L-Glutamate + H2O (R07613, EC 2.6.1.83). Catalysed by LL-diaminopimelate aminotransferase: Dacet_0003.
(6) LL-2,6-Diaminoheptanedioate <=> meso-2,6-Diaminoheptanedioate (R02735, EC 5.1.1.7). Catalysed by diaminopimelate epimerase: Dacet_2490.
(7) meso-2,6-Diaminoheptanedioate => L-Lysine. meso-2,6-Diaminoheptanedioate <=> L-Lysine + CO2 (R00451, EC 4.1.1.20). Catalysed by diaminopimelate decarboxylase: Dacet_0798, Dacet_2489.

## Reaction sequence 3
(1) Chorismate => Anthranilate. Chorismate + Ammonia <=> Anthranilate + Pyruvate + H2O (R00985, EC 4.1.3.27). Catalysed by anthranilate synthase component I: Dacet_1172; anthranilate synthase component II: Dacet_1173. Alternatively: Chorismate + L-Glutamine <=> Anthranilate + Pyruvate + L-Glutamate (R00986, EC 4.1.3.27). Catalysed by anthranilate synthase component I: Dacet_1172; anthranilate synthase component II: Dacet_1173.
(2) Anthranilate => N-(5-Phospho-D-ribosyl)anthranilate. N-(5-Phospho-D-ribosyl)anthranilate + Diphosphate <=> Anthranilate + 5-Phospho-alpha-D-ribose 1-diphosphate (R01073, EC 2.4.2.18). Catalysed by anthranilate phosphoribosyltransferase: Dacet_1174.
(3) N-(5-Phospho-D-ribosyl)anthranilate <=> 1-(2-Carboxyphenylamino)-1-deoxy-D-ribulose 5-phosphate (R03509, EC 5.3.1.24). Catalysed by phosphoribosylanthranilate isomerase: Dacet_1176.
(4) 1-(2-Carboxyphenylamino)-1-deoxy-D-ribulose 5-phosphate => Indoleglycerol phosphate. 1-(2-Carboxyphenylamino)-1-deoxy-D-ribulose 5-phosphate <=> Indoleglycerol phosphate + CO2 + H2O (R03508, EC 4.1.1.48). Catalysed by indole-3-glycerol phosphate synthase: Dacet_1175.
(5) Indoleglycerol phosphate => L-Tryptophan. L-Serine + Indoleglycerol phosphate <=> L-Tryptophan + D-Glyceraldehyde 3-phosphate + H2O (R02722, EC 4.2.1.20). Catalysed by tryptophan synthase alpha chain: Dacet_1178; tryptophan synthase beta chain: Dacet_1177; tryptophan synthase beta chain: Dacet_0310.

## Reaction sequence 4
(1) Glycerone phosphate <=> D-Glyceraldehyde 3-phosphate. D-Glyceraldehyde 3-phosphate <=> Glycerone phosphate (R01015, EC 5.3.1.1). Catalysed by triosephosphate isomerase (TIM): Dacet_2978.
(2) D-Glyceraldehyde 3-phosphate <=> 3-Phospho-D-glyceroyl phosphate. D-Glyceraldehyde 3-phosphate + Orthophosphate + NAD+ <=> 3-Phospho-D-glyceroyl phosphate + NADH + H+ (R01061, EC 1.2.1.12). Catalysed by glyceraldehyde 3-phosphate dehydrogenase (phosphorylating): Dacet_0263, Dacet_1563, Dacet_2917.
(3) 3-Phospho-D-glyceroyl phosphate <=> 3-Phospho-D-glycerate. ATP + 3-Phospho-D-glycerate <=> ADP + 3-Phospho-D-glyceroyl phosphate (R01512, EC 2.7.2.3). Catalysed by phosphoglycerate kinase: Dacet_2916.
(4) 3-Phospho-D-glycerate <=> 2-Phospho-D-glycerate. 2-Phospho-D-glycerate <=> 3-Phospho-D-glycerate (R01518, EC 5.4.2.12). Catalysed by 2,3-bisphosphoglycerate-independent phosphoglycerate mutase: Dacet_2920; 2,3-bisphosphoglycerate-independent phosphoglycerate mutase: Dacet_1418.
(5) 2-Phospho-D-glycerate <=> Phosphoenolpyruvate. 2-Phospho-D-glycerate <=> Phosphoenolpyruvate + H2O (R00658, EC 4.2.1.11). Catalysed by enolase 1/2/3: Dacet_0748.
(6) Phosphoenolpyruvate => Pyruvate. ATP + Pyruvate <=> ADP + Phosphoenolpyruvate (R00200, EC 2.7.1.40). Catalysed by pyruvate kinase: Dacet_1057.

## Reaction sequence 5
(1) L-Glutamate => N-Acetyl-L-glutamate. Acetyl-CoA + L-Glutamate <=> CoA + N-Acetyl-L-glutamate (R00259, EC 2.3.1.1). Catalysed by amino-acid N-acetyltransferase: Dacet_1409; glutamate N-acetyltransferase / amino-acid N-acetyltransferase: Dacet_0459.
(2) N-Acetyl-L-glutamate => N-Acetyl-L-glutamate 5-phosphate. ATP + N-Acetyl-L-glutamate <=> ADP + N-Acetyl-L-glutamate 5-phosphate (R02649, EC 2.7.2.8). Catalysed by acetylglutamate kinase: Dacet_0443.
(3) N-Acetyl-L-glutamate 5-phosphate => N-Acetyl-L-glutamate 5-semialdehyde. N-Acetyl-L-glutamate 5-semialdehyde + Orthophosphate + NADP+ <=> N-Acetyl-L-glutamate 5-phosphate + NADPH + H+ (R03443, EC 1.2.1.38). Catalysed by N-acetyl-gamma-glutamyl-phosphate reductase: Dacet_0460.
(4) N-Acetyl-L-glutamate 5-semialdehyde => N-Acetylornithine. N-Acetylornithine + 2-Oxoglutarate <=> N-Acetyl-L-glutamate 5-semialdehyde + L-Glutamate (R02283, EC 2.6.1.11). Catalysed by acetylornithine/N-succinyldiaminopimelate aminotransferase: Dacet_0318.
(5) N-Acetylornithine => L-Ornithine. N-Acetylornithine + L-Glutamate <=> L-Ornithine + N-Acetyl-L-glutamate (R02282, EC 2.3.1.35). Catalysed by glutamate N-acetyltransferase / amino-acid N-acetyltransferase: Dacet_0459.

## Reaction sequence 6
(1) D-Fructose 6-phosphate + D-Glyceraldehyde 3-phosphate <=> D-Erythrose 4-phosphate + D-Xylulose 5-phosphate (R01067, EC 2.2.1.1). Catalysed by transketolase: Dacet_2924.
(2) D-Erythrose 4-phosphate + D-Fructose 6-phosphate <=> Sedoheptulose 7-phosphate + D-Glyceraldehyde 3-phosphate. Sedoheptulose 7-phosphate + D-Glyceraldehyde 3-phosphate <=> D-Erythrose 4-phosphate + D-Fructose 6-phosphate (R08575, EC 2.2.1.2). Catalysed by transaldolase: Dacet_0039.
(3) Sedoheptulose 7-phosphate + D-Glyceraldehyde 3-phosphate <=> D-Ribose 5-phosphate + D-Xylulose 5-phosphate (R01641, EC 2.2.1.1). Catalysed by transketolase: Dacet_2924.
(4) D-Xylulose 5-phosphate <=> D-Ribulose 5-phosphate. D-Ribulose 5-phosphate <=> D-Xylulose 5-phosphate (R01529, EC 5.1.3.1). Catalysed by ribulose-phosphate 3-epimerase: Dacet_0440.
(5) D-Ribulose 5-phosphate <=> D-Ribose 5-phosphate. D-Ribose 5-phosphate <=> D-Ribulose 5-phosphate (R01056, EC 5.3.1.6). Catalysed by ribose 5-phosphate isomerase B: Dacet_1918.

## Reaction sequence 7
(1) Oxaloacetate + Acetyl-CoA => Citrate. Citrate + CoA <=> Acetyl-CoA + H2O + Oxaloacetate (R00351, EC 2.3.3.1). Catalysed by citrate synthase: Dacet_1802.
(2) Citrate => Isocitrate. Citrate <=> cis-Aconitate + H2O (R01325, EC 4.2.1.3). Catalysed by aconitate hydratase: Dacet_2028; aconitate hydratase 2 / 2-methylisocitrate dehydratase: Dacet_2353. Then: Isocitrate <=> cis-Aconitate + H2O (R01900, EC 4.2.1.3). Catalysed by aconitate hydratase: Dacet_2028; aconitate hydratase 2 / 2-methylisocitrate dehydratase: Dacet_2353. Alternatively: Citrate <=> Isocitrate (R01324, EC 4.2.1.3). Catalysed by aconitate hydratase: Dacet_2028; aconitate hydratase 2 / 2-methylisocitrate dehydratase: Dacet_2353.
(3) Isocitrate => 2-Oxoglutarate. Isocitrate + NADP+ <=> Oxalosuccinate + NADPH + H+ (R01899, EC 1.1.1.42). Catalysed by isocitrate dehydrogenase: Dacet_2347. Then: Oxalosuccinate <=> 2-Oxoglutarate + CO2 (R00268, EC 1.1.1.42). Catalysed by isocitrate dehydrogenase: Dacet_2347. Alternatively: Isocitrate + NADP+ <=> 2-Oxoglutarate + CO2 + NADPH + H+ (R00267, EC 1.1.1.42). Catalysed by isocitrate dehydrogenase: Dacet_2347.

## Reaction sequence 8
(1) L-Glutamate => L-Glutamyl 5-phosphate. ATP + L-Glutamate <=> ADP + L-Glutamyl 5-phosphate (R00239, EC 2.7.2.11). Catalysed by glutamate 5-kinase: Dacet_1888.
(2) L-Glutamyl 5-phosphate => L-Glutamate 5-semialdehyde. L-Glutamate 5-semialdehyde + Orthophosphate + NADP+ <=> L-Glutamyl 5-phosphate + NADPH + H+ (R03313, EC 1.2.1.41). Catalysed by glutamate-5-semialdehyde dehydrogenase: Dacet_1887.
(3) L-Glutamate 5-semialdehyde => (S)-1-Pyrroline-5-carboxylate. L-Glutamate 5-semialdehyde <=> (S)-1-Pyrroline-5-carboxylate + H2O (R03314). Non-enzymatic.
(4) (S)-1-Pyrroline-5-carboxylate => L-Proline. L-Proline + NADP+ <=> (S)-1-Pyrroline-5-carboxylate + NADPH + H+ (R01251, EC 1.5.1.2). Catalysed by pyrroline-5-carboxylate reductase: Dacet_1517.

## Reaction sequence 9
(1) Carbamoyl phosphate + L-Ornithine => L-Citrulline. Carbamoyl phosphate + L-Ornithine <=> Orthophosphate + L-Citrulline (R01398, EC 2.1.3.3). Catalysed by ornithine carbamoyltransferase: Dacet_0317.
(2) L-Citrulline + L-Aspartate => N-(L-Arginino)succinate. ATP + L-Citrulline + L-Aspartate <=> AMP + Diphosphate + N-(L-Arginino)succinate (R01954, EC 6.3.4.5). Catalysed by argininosuccinate synthase: Dacet_0316.
(3) N-(L-Arginino)succinate => L-Arginine + Fumarate. N-(L-Arginino)succinate <=> Fumarate + L-Arginine (R01086, EC 4.3.2.1). Catalysed by argininosuccinate lyase: Dacet_2886.

## Reaction sequence 10 (genes listed for only part of it)
(1) 5-Phospho-alpha-D-ribose 1-diphosphate => 1-(5-Phospho-D-ribosyl)-ATP. 1-(5-Phospho-D-ribosyl)-ATP + Diphosphate <=> ATP + 5-Phospho-alpha-D-ribose 1-diphosphate (R01071, EC 2.4.2.17). Catalysed by ATP phosphoribosyltransferase: Dacet_2297; ATP phosphoribosyltransferase regulatory subunit: Dacet_2423.
(2) 1-(5-Phospho-D-ribosyl)-ATP => Phosphoribosyl-AMP. 1-(5-Phospho-D-ribosyl)-ATP + H2O <=> Phosphoribosyl-AMP + Diphosphate (R04035, EC 3.6.1.31). Catalysed by phosphoribosyl-ATP pyrophosphohydrolase: Dacet_3005.
(3) Phosphoribosyl-AMP => 5-(5-Phospho-D-ribosylaminoformimino)-1-(5-phosphoribosyl)-imidazole-4-carboxamide. Phosphoribosyl-AMP + H2O <=> 5-(5-Phospho-D-ribosylaminoformimino)-1-(5-phosphoribosyl)-imidazole-4-carboxamide (R04037, EC 3.5.4.19). Catalysed by phosphoribosyl-AMP cyclohydrolase: Dacet_0283.
(4) 5-(5-Phospho-D-ribosylaminoformimino)-1-(5-phosphoribosyl)-imidazole-4-carboxamide <=> N-(5'-Phospho-D-1'-ribulosylformimino)-5-amino-1-(5''-phospho-D-ribosyl)-4-imidazolecarboxamide (R04640, EC 5.3.1.16). Catalysed by phosphoribosylformimino-5-aminoimidazole carboxamide ribotide isomerase: Dacet_2795.
(5) N-(5'-Phospho-D-1'-ribulosylformimino)-5-amino-1-(5''-phospho-D-ribosyl)-4-imidazolecarboxamide => D-erythro-1-(Imidazol-4-yl)glycerol 3-phosphate. N-(5'-Phospho-D-1'-ribulosylformimino)-5-amino-1-(5''-phospho-D-ribosyl)-4-imidazolecarboxamide + L-Glutamine <=> D-erythro-1-(Imidazol-4-yl)glycerol 3-phosphate + 1-(5'-Phosphoribosyl)-5-amino-4-imidazolecarboxamide + L-Glutamate (R04558, EC 4.3.2.10). Catalysed by imidazole glycerol-phosphate synthase subunit HisF: Dacet_3004; imidazole glycerol-phosphate synthase subunit HisH: Dacet_2796.
(6) D-erythro-1-(Imidazol-4-yl)glycerol 3-phosphate => 3-(Imidazol-4-yl)-2-oxopropyl phosphate. D-erythro-1-(Imidazol-4-yl)glycerol 3-phosphate <=> 3-(Imidazol-4-yl)-2-oxopropyl phosphate + H2O (R03457, EC 4.2.1.19). Catalysed by imidazoleglycerol-phosphate dehydratase: Dacet_2797.
(7) 3-(Imidazol-4-yl)-2-oxopropyl phosphate => L-Histidinol phosphate. L-Histidinol phosphate + 2-Oxoglutarate <=> 3-(Imidazol-4-yl)-2-oxopropyl phosphate + L-Glutamate (R03243, EC 2.6.1.9). Catalysed by histidinol-phosphate aminotransferase: Dacet_2957.
(8) L-Histidinol phosphate => L-Histidinol. Reaction R03013. No gene is listed for this step.
(9) L-Histidinol => L-Histidinal. L-Histidinol + NAD+ <=> L-Histidinal + NADH + H+ (R03012, EC 1.1.1.23). Catalysed by histidinol dehydrogenase: Dacet_0409.
(10) L-Histidinal => L-Histidine. L-Histidinal + H2O + NAD+ <=> L-Histidine + NADH + H+ (R01163, EC 1.1.1.23). Catalysed by histidinol dehydrogenase: Dacet_0409.

## Reaction sequence 11 (genes listed for only part of it)
(1) L-Aspartate => 4-Phospho-L-aspartate. Reaction R00480 (Dacet_1417), as in step 1 of reaction sequence 2.
(2) 4-Phospho-L-aspartate => L-Aspartate 4-semialdehyde. Reaction R02291 (Dacet_1719), as in step 2 of reaction sequence 2.
(3) L-Aspartate 4-semialdehyde => L-Homoserine. L-Homoserine + NAD+ <=> L-Aspartate 4-semialdehyde + NADH + H+ (R01773, EC 1.1.1.3). Catalysed by homoserine dehydrogenase: Dacet_1419. Alternatively: L-Homoserine + NADP+ <=> L-Aspartate 4-semialdehyde + NADPH + H+ (R01775, EC 1.1.1.3). Catalysed by homoserine dehydrogenase: Dacet_1419.
(4) L-Homoserine => O-Succinyl-L-homoserine. Succinyl-CoA + L-Homoserine <=> CoA + O-Succinyl-L-homoserine (R01777, EC 2.3.1.46). Catalysed by homoserine O-acetyltransferase/O-succinyltransferase: Dacet_2738.
(5) O-Succinyl-L-homoserine => L-Cystathionine. Reaction R03260. No gene is listed for this step.
(6) From the product of step 3: L-Homoserine => O-Phospho-L-homoserine. Reaction R01771. No gene is listed for this step.
(7) O-Phospho-L-homoserine => L-Cystathionine. Reaction R13363. No gene is listed for this step.
(8) L-Cystathionine => L-Homocysteine. Reaction R01286. No gene is listed for this step.
(9) L-Homocysteine => L-Methionine. 5-Methyltetrahydrofolate + L-Homocysteine <=> Tetrahydrofolate + L-Methionine (R00946, EC 2.1.1.13). Catalysed by 5-methyltetrahydrofolate--homocysteine methyltransferase: Dacet_0864. Alternatively: 5-Methyltetrahydropteroyltri-L-glutamate + L-Homocysteine <=> Tetrahydropteroyltri-L-glutamate + L-Methionine (R04405, EC 2.1.1.14). Catalysed by 5-methyltetrahydropteroyltriglutamate--homocysteine methyltransferase: Dacet_1634.

## Reaction sequence 12 (genes listed for only part of it)
(1) Phosphoenolpyruvate + D-Erythrose 4-phosphate => 2-Dehydro-3-deoxy-D-arabino-heptonate 7-phosphate. Phosphoenolpyruvate + D-Erythrose 4-phosphate + H2O <=> 2-Dehydro-3-deoxy-D-arabino-heptonate 7-phosphate + Orthophosphate (R01826, EC 2.5.1.54). Catalysed by 3-deoxy-7-phosphoheptulonate synthase: Dacet_0185; 3-deoxy-7-phosphoheptulonate synthase: Dacet_0260, Dacet_2956.
(2) 2-Dehydro-3-deoxy-D-arabino-heptonate 7-phosphate => 3-Dehydroquinate. 2-Dehydro-3-deoxy-D-arabino-heptonate 7-phosphate <=> 3-Dehydroquinate + Orthophosphate (R03083, EC 4.2.3.4). Catalysed by 3-dehydroquinate synthase: Dacet_0060.
(3) 3-Dehydroquinate => 3-Dehydroshikimate. 3-Dehydroquinate <=> 3-Dehydroshikimate + H2O (R03084, EC 4.2.1.10). Catalysed by 3-dehydroquinate dehydratase II: Dacet_0062.
(4) 3-Dehydroshikimate => Shikimate. Reaction R02413. No gene is listed for this step.
(5) Shikimate => Shikimate 3-phosphate. ATP + Shikimate <=> ADP + Shikimate 3-phosphate (R02412, EC 2.7.1.71). Catalysed by shikimate kinase: Dacet_0059.
(6) Shikimate 3-phosphate => 5-O-(1-Carboxyvinyl)-3-phosphoshikimate. Phosphoenolpyruvate + Shikimate 3-phosphate <=> Orthophosphate + 5-O-(1-Carboxyvinyl)-3-phosphoshikimate (R03460, EC 2.5.1.19). Catalysed by 3-phosphoshikimate 1-carboxyvinyltransferase: Dacet_2954.
(7) 5-O-(1-Carboxyvinyl)-3-phosphoshikimate => Chorismate. 5-O-(1-Carboxyvinyl)-3-phosphoshikimate <=> Chorismate + Orthophosphate (R01714, EC 4.2.3.5). Catalysed by chorismate synthase: Dacet_1831.

## Reaction sequence 13
(1) Chorismate <=> Prephenate (R01715, EC 5.4.99.5). Catalysed by chorismate mutase / prephenate dehydratase: Dacet_2958.
(2) Prephenate => 3-(4-Hydroxyphenyl)pyruvate. Prephenate + NAD+ <=> 3-(4-Hydroxyphenyl)pyruvate + CO2 + NADH + H+ (R01728, EC 1.3.1.12). Catalysed by prephenate dehydrogenase: Dacet_2955.
(3) 3-(4-Hydroxyphenyl)pyruvate => L-Tyrosine. L-Tyrosine + 2-Oxoglutarate <=> 3-(4-Hydroxyphenyl)pyruvate + L-Glutamate (R00734, EC 2.6.1.1, 2.6.1.9). Catalysed by aspartate aminotransferase: Dacet_1550; histidinol-phosphate aminotransferase: Dacet_2957.

## Reaction sequence 14 (genes listed for only part of it)
(1) Pyruvate => (R)-2-Methylmalate. Reaction R07399. No gene is listed for this step.
(2) (R)-2-Methylmalate => 2-Methylmaleate. (R)-2-Methylmalate <=> 2-Methylmaleate + H2O (R03896, EC 4.2.1.35). Catalysed by 3-isopropylmalate/(R)-2-methylmalate dehydratase large subunit: Dacet_2814; 3-isopropylmalate/(R)-2-methylmalate dehydratase small subunit: Dacet_2813.
(3) 2-Methylmaleate => D-erythro-3-Methylmalate. 2-Methylmaleate + H2O <=> D-erythro-3-Methylmalate (R03898, EC 4.2.1.35). Catalysed by 3-isopropylmalate/(R)-2-methylmalate dehydratase large subunit: Dacet_2814; 3-isopropylmalate/(R)-2-methylmalate dehydratase small subunit: Dacet_2813.
(4) D-erythro-3-Methylmalate => 2-Oxobutanoate. 2-Oxobutanoate + CO2 + NADH + H+ <=> D-erythro-3-Methylmalate + NAD+ (R00994, EC 1.1.1.85). Catalysed by 3-isopropylmalate dehydrogenase: Dacet_1506.

## Reaction sequence 15 (genes listed for only part of it)
(1) D-Ribulose 5-phosphate + Formaldehyde <=> D-arabino-Hex-3-ulose 6-phosphate. Reaction R05338. No gene is listed for this step.
(2) D-arabino-Hex-3-ulose 6-phosphate <=> D-Fructose 6-phosphate. Reaction R05339. No gene is listed for this step.
(3) D-Fructose 6-phosphate <=> D-Fructose 1,6-bisphosphate. ATP + D-Fructose 6-phosphate <=> ADP + D-Fructose 1,6-bisphosphate (R00756, EC 2.7.1.11). Catalysed by 6-phosphofructokinase 1: Dacet_1153.
(4) D-Fructose 1,6-bisphosphate <=> D-Glyceraldehyde 3-phosphate. D-Fructose 1,6-bisphosphate <=> Glycerone phosphate + D-Glyceraldehyde 3-phosphate (R01068, EC 4.1.2.13). Catalysed by fructose-bisphosphate aldolase, class II: Dacet_2524.

## Further reactions
* N-Succinyl-2-L-amino-6-oxoheptanedioate => N-Succinyl-LL-2,6-diaminoheptanedioate. N-Succinyl-LL-2,6-diaminoheptanedioate + 2-Oxoglutarate <=> N-Succinyl-2-L-amino-6-oxoheptanedioate + L-Glutamate (R04475, EC 2.6.1.17). Catalysed by acetylornithine/N-succinyldiaminopimelate aminotransferase: Dacet_0318.
* L-Threonine => 2-Oxobutanoate. L-Threonine <=> 2-Oxobutanoate + Ammonia (R00996, EC 4.3.1.19). Catalysed by threonine dehydratase: Dacet_2258.
* L-Methionine => S-Adenosyl-L-methionine. Orthophosphate + Diphosphate + S-Adenosyl-L-methionine <=> ATP + L-Methionine + H2O (R00177, EC 2.5.1.6). Catalysed by S-adenosylmethionine synthetase: Dacet_1442.
* O-Phospho-L-homoserine => L-Threonine. O-Phospho-L-homoserine + H2O <=> L-Threonine + Orthophosphate (R01466, EC 4.2.3.1). Catalysed by threonine synthase: Dacet_2455.
* 3-Phospho-D-glycerate <=> 3-Phosphonooxypyruvate. 3-Phospho-D-glycerate + NAD+ <=> 3-Phosphonooxypyruvate + NADH + H+ (R01513, EC 1.1.1.95). Catalysed by D-3-phosphoglycerate dehydrogenase / 2-oxoglutarate reductase: Dacet_1260.
* Prephenate => Phenylpyruvate. Prephenate <=> Phenylpyruvate + H2O + CO2 (R01373, EC 4.2.1.51). Catalysed by chorismate mutase / prephenate dehydratase: Dacet_2958.
* Phenylpyruvate => L-Phenylalanine. L-Phenylalanine + 2-Oxoglutarate <=> Phenylpyruvate + L-Glutamate (R00694, EC 2.6.1.1, 2.6.1.9). Catalysed by aspartate aminotransferase: Dacet_1550; histidinol-phosphate aminotransferase: Dacet_2957.
* L-Arogenate => L-Phenylalanine. L-Arogenate <=> L-Phenylalanine + H2O + CO2 (R00691, EC 4.2.1.51). Catalysed by chorismate mutase / prephenate dehydratase: Dacet_2958.
* L-Serine => O-Acetyl-L-serine. L-Serine + Acetyl-CoA <=> O-Acetyl-L-serine + CoA (R00586, EC 2.3.1.30). Catalysed by serine O-acetyltransferase: Dacet_2398.
* D-Ribose 5-phosphate => 5-Phospho-alpha-D-ribose 1-diphosphate. ATP + D-Ribose 5-phosphate <=> AMP + 5-Phospho-alpha-D-ribose 1-diphosphate (R01049, EC 2.7.6.1). Catalysed by ribose-phosphate pyrophosphokinase: Dacet_0070.
* Pyruvate => Oxaloacetate. ATP + Pyruvate + HCO3- <=> ADP + Orthophosphate + Oxaloacetate (R00344, EC 6.4.1.1). Catalysed by pyruvate carboxylase: Dacet_2330.
* 3-Methyl-2-oxobutanoic acid => alpha-Isopropylmalate. alpha-Isopropylmalate + CoA <=> Acetyl-CoA + 3-Methyl-2-oxobutanoic acid + H2O (R01213, EC 2.3.3.13). Catalysed by 2-isopropylmalate synthase: Dacet_0471, Dacet_1416.
* alpha-Isopropylmalate => (2R,3S)-3-Isopropylmalate. (2R,3S)-3-Isopropylmalate <=> alpha-Isopropylmalate (R10170, EC 4.2.1.33). Catalysed by 3-isopropylmalate/(R)-2-methylmalate dehydratase large subunit: Dacet_2814; 3-isopropylmalate/(R)-2-methylmalate dehydratase small subunit: Dacet_2813.
* (2R,3S)-3-Isopropylmalate => 4-Methyl-2-oxopentanoate. (2R,3S)-3-Isopropylmalate + NAD+ <=> 4-Methyl-2-oxopentanoate + CO2 + NADH + H+ (R10052, EC 1.1.1.85). Catalysed by 3-isopropylmalate dehydrogenase: Dacet_1506.
* L-Aspartate <=> Oxaloacetate. L-Aspartate + 2-Oxoglutarate <=> Oxaloacetate + L-Glutamate (R00355, EC 2.6.1.1). Catalysed by aspartate aminotransferase: Dacet_1550.
* L-Glutamate => L-Glutamine. ATP + L-Glutamate + Ammonia <=> ADP + Orthophosphate + L-Glutamine (R00253, EC 6.3.1.2). Catalysed by glutamine synthetase: Dacet_1687.
* L-Glutamine => L-Glutamate. 2 L-Glutamate + NADP+ <=> L-Glutamine + 2-Oxoglutarate + NADPH + H+ (R00114, EC 1.4.1.13). Catalysed by glutamate synthase (NADPH) large chain: Dacet_1669; glutamate synthase (NADPH) small chain: Dacet_0223.
* L-Threonine <=> Glycine. L-Threonine <=> Glycine + Acetaldehyde (R00751, EC 4.1.2.48). Catalysed by threonine aldolase: Dacet_2159.
* Glycine <=> L-Serine. 5,10-Methylenetetrahydrofolate + Glycine + H2O <=> Tetrahydrofolate + L-Serine (R00945, EC 2.1.2.1). Catalysed by glycine hydroxymethyltransferase: Dacet_1917, Dacet_2325.
* L-Serine => Pyruvate. L-Serine <=> Pyruvate + Ammonia (R00220, EC 4.3.1.19). Catalysed by threonine dehydratase: Dacet_2258.
* 2-Oxoglutarate <=> L-Glutamate. L-Alanine + 2-Oxoglutarate <=> Pyruvate + L-Glutamate (R00258, EC 2.6.1.2). Catalysed by alanine-synthesizing transaminase: Dacet_2882.
* (S)-1-Pyrroline-5-carboxylate => L-Proline. L-Proline + NAD+ <=> (S)-1-Pyrroline-5-carboxylate + NADH + H+ (R01248, EC 1.5.1.2). Catalysed by pyrroline-5-carboxylate reductase: Dacet_1517.
* L-Histidinol => L-Histidine. L-Histidinol + 2 NAD+ + H2O <=> L-Histidine + 2 NADH + 2 H+ (R01158, EC 1.1.1.23). Catalysed by histidinol dehydrogenase: Dacet_0409.
* L-Leucine <=> 4-Methyl-2-oxopentanoate. L-Leucine + 2-Oxoglutarate <=> 4-Methyl-2-oxopentanoate + L-Glutamate (R01090, EC 2.6.1.42). Catalysed by branched-chain amino acid aminotransferase: Dacet_1939.

Name of this pathway: Biosynthesis of amino acids - Denitrovibrio acetiphilus
KEGG pathway dap01230
Class: Pathway map

This map presents a modular architecture of the biosynthesis pathways of twenty amino acids, which may be viewed as consisting of the core part and its extensions. The core part is the KEGG module for conversion of three-carbon compounds from glyceraldehyde-3P to pyruvate, together with the pathways around serine and glycine. This KEGG module is the most conserved one in the KEGG MODULE database and is found in almost all the completely sequenced genomes. The extensions are the pathways containing the reaction modules RM001, RM033, RM032, and RM002 for biosynthesis of branched-chain amino acids (left) and basic amino acids (bottom), and the pathways for biosynthesis of histidine and aromatic amino acids (top right). It is interesting to note that the so-called essential amino acids that cannot be synthesized in human and other organisms generally appear in these extensions. Furthermore, the bottom extension of basic amino acids appears to be most divergent containing multiple pathways for lysine biosynthesis and multiple gene sets for arginine biosynthesis.

## Modules complete in this genome
* Lysine biosynthesis, DAP aminotransferase pathway, aspartate => lysine (M00527)
* Valine/isoleucine biosynthesis, pyruvate => valine / 2-oxobutanoate => isoleucine (M00019)
* Cysteine biosynthesis, serine => cysteine (M00021)
* Tryptophan biosynthesis, chorismate => tryptophan (M00023)
* Ornithine biosynthesis, glutamate => ornithine (M00028)
* Citrate cycle, first carbon oxidation, oxaloacetate => 2-oxoglutarate (M00010)
* Glycolysis, core module involving three-carbon compounds (M00002)
* PRPP biosynthesis, ribose-5P => PRPP (M00005)
* Pentose phosphate pathway, non-oxidative phase, fructose-6P => ribose-5P (M00007)
* Proline biosynthesis, glutamate => proline (M00015)
* Isoleucine biosynthesis, threonine => 2-oxobutanoate => isoleucine (M00570)
* Leucine biosynthesis, 2-oxoisovalerate => 2-oxoisocaproate (M00432)
* Arginine biosynthesis, ornithine => arginine (M00844)
